Cardiolipin Biosynthesis CL(10:0/14:1(11Z)/16:1(11Z)/24:0) (PW004346)

Organism: Saccharomyces cerevisiae S288C
Source: YMDB

Proteins
Probable 1-acyl-sn-glycerol-3-phosphate acyltransferase (SLC1, YDL052C, P33333); Glycerol-3-phosphate O-acyltransferase 1 (GPT1, YBL011W, P32784); Glycerol-3-phosphate O-acyltransferase 2 (GPT2, YKR067W, P36148); Lysophospholipid acyltransferase (ALE1, YOR175C, Q08548); CDP-diacylglycerol--glycerol-3-phosphate 3-phosphatidyltransferase (PGS1, YCL004W, P25578); Phosphatidate cytidylyltransferase (CDS1, YBR029C, P38221); Cardiolipin synthase (CRD1, YDL142C, Q07560); Lipase 5 (TGL5, YOR081C, Q12043); Lipase 4 (TGL4, YKR089C, P36165); Phosphatidylglycerophosphatase GEP4, mitochondrial (GEP4, YHR100C, P38812); Taz1p (N1NWI7); Cld1p (N1P9W4); Mitochondrial distribution and morphology protein 35 (MDM35, YKL053C-A, O60200); Mitochondrial distribution and morphology protein 10 (MDM10, YAL010C, P18409); Maintenance of mitochondrial morphology protein 1 (MMM1, YLL006W, P41800); Mitochondrial distribution and morphology protein 34 (MDM34, YGL219C, P53083); Phosphatidate cytidylyltransferase, mitochondrial (TAM41, YGR046W, P53230); Protein UPS1, mitochondrial (UPS1, YLR193C, Q05776); Lysophosphatidic acid:oleoyl-CoA acyltransferase 1 (LOA1, YPR139C, Q06508); Mitochondrial distribution and morphology protein 12 (MDM12, YOL009C, Q92328)

Metabolites
Coenzyme A; Glycerol 3-phosphate; Pyrophosphate; LPA(16:0/0:0); Cytidine triphosphate; Palmityl-CoA; Dihydroxyacetone phosphate; Cytidine monophosphate; NADPH; NADP; hexadec-2-enoyl-CoA; palmitoyl-CoA; hydron; water; phosphate; PA(16:0/16:1(9Z)); CL(10:0/14:1(11Z)/16:1(11Z)/24:0); 1-MLCL(0:0/16:0/16:0/16:0); 2-MLCL(16:0/16:0/16:0/0:0); CDP-DG(10:0/14:1(11Z)); CDP-DG(16:1(11Z)/24:0); PA(10:0/14:1(11Z)); PGP(16:0/16:0); PG(16:0/16:0); Glycerone phosphate

Reactions of these enzymes among the pathway's metabolites
1. PA(10:0/14:1(11Z)) + Hydrogen Ion + Cytidine triphosphate => Pyrophosphate + CDP-DG(10:0/14:1(11Z)); enzyme: Phosphatidate cytidylyltransferase (CDS1), Phosphatidate cytidylyltransferase, mitochondrial (TAM41)
2. CDP-DG(10:0/14:1(11Z)) + Glycerol 3-phosphate => PGP(16:0/16:0) + Hydrogen Ion + Cytidine monophosphate; enzyme: CDP-diacylglycerol--glycerol-3-phosphate 3-phosphatidyltransferase (PGS1)
3. PGP(16:0/16:0) + water => phosphate + PG(16:0/16:0); enzyme: Phosphatidylglycerophosphatase GEP4, mitochondrial (GEP4)
4. PG(16:0/16:0) + CDP-DG(16:1(11Z)/24:0) => Cytidine monophosphate + Hydrogen Ion + CL(10:0/14:1(11Z)/16:1(11Z)/24:0); enzyme: Cardiolipin synthase (CRD1)
5. CL(10:0/14:1(11Z)/16:1(11Z)/24:0) => 1-MLCL(0:0/16:0/16:0/16:0); enzyme: Cld1p (N1P9W4)
6. 2-MLCL(16:0/16:0/16:0/0:0) => CL(10:0/14:1(11Z)/16:1(11Z)/24:0); enzyme: Taz1p (N1NWI7)